Organism: Mus musculus
Category: Metabolic

Description:
A triglyceride (TG, triacylglycerol, TAG, or triacylglyceride) is an ester derived from glycerol and three fatty acids. Triglycerides are the main constituents of body fat in humans and other animals, as well as vegetable fat. They are also present in the blood to enable the bidirectional transference of adipose fat and blood glucose from the liver, and are a major component of human skin oils (Wikipedia). De novo biosynthesis of triglycerides is also known as the phosphatidic acid pathway, and it is mainly associated with the liver and adipose tissue. All membrane-localized enzymes are coloured dark green in the image. First, dihydroxyacetone phosphate (or glycerone phosphate) from glycolysis is used by the cytosolic enzyme glycerol-3-phosphate dehydrogenase [NAD(+)] to synthesize sn-glycerol 3-phosphate. Second, the mitochondrial outer membrane enzyme glycerol-3-phosphate acyltransferase esterifies an acyl-group to the sn-1 position of sn-glycerol 3-phosphate to form 1-acyl-sn-glycerol 3-phosphate (lysophosphatidic acid or LPA). The next three steps are localized to the endoplasmic reticulum membrane. The enzyme 1-acyl-sn-glycerol-3-phosphate acyltransferase converts LPA into phosphatidic acid (1,2-diacyl-sn-glycerol 3-phosphate) by esterifying an acyl-group to the sn-2 position of the glycerol backbone. Next, magnesium-dependent phosphatidate phosphatase catalyzes the conversion of phosphatidic acid into diacylglycerol. Last, the enzyme diacylglycerol O-acyltransferase synthesizes triacylglycerol from diacylglycerol and a fatty acyl-CoA.

Reactions:
1. NADH + Dihydroxyacetone phosphate + Hydrogen Ion => NAD + Glycerol 3-phosphate; catalysed by Glycerol-3-phosphate dehydrogenase [NAD(+)], cytoplasmic (Gpd1)
2. Myristoleoyl-CoA + Glycerol 3-phosphate => Coenzyme A + LPA(14:1(9Z)/0:0); catalysed by Glycerol-3-phosphate acyltransferase 1, mitochondrial (Gpam)
3. Transport: LPA(14:1(9Z)/0:0) [Mitochondrial Outer Membrane] => LPA(14:1(9Z)/0:0) [Endoplasmic Reticulum Membrane]
4. Clupanodonoyl-CoA + LPA(14:1(9Z)/0:0) => Coenzyme A + PA(14:1(9Z)/22:5(7Z,10Z,13Z,16Z,19Z)); catalysed by 1-acyl-sn-glycerol-3-phosphate acyltransferase beta (Agpat2)
5. Water + PA(14:1(9Z)/22:5(7Z,10Z,13Z,16Z,19Z)) => DG(14:1(9Z)/22:5(7Z,10Z,13Z,16Z,19Z)/0:0) + Phosphate; catalysed by Phosphatidate phosphatase LPIN1 (Lpin1)
6. DG(14:1(9Z)/22:5(7Z,10Z,13Z,16Z,19Z)/0:0) + Tetracosanoyl-CoA => Coenzyme A + TG(14:1(9Z)/22:5(7Z,10Z,13Z,16Z,19Z)/24:0); catalysed by Diacylglycerol O-acyltransferase 1 (Dgat1)

Linked pathways:
Glycolysis via Dihydroxyacetone phosphate

Proteins:
Diacylglycerol O-acyltransferase 1 (Dgat1, Q9Z2A7); Glycerol-3-phosphate acyltransferase 1, mitochondrial (Gpam, Q61586); Phosphatidate phosphatase LPIN1 (Lpin1, Q91ZP3); 1-acyl-sn-glycerol-3-phosphate acyltransferase beta (Agpat2, Q8K3K7); Glycerol-3-phosphate dehydrogenase [NAD(+)], cytoplasmic (Gpd1, P13707)

Metabolites:
Clupanodonoyl-CoA; Coenzyme A; DG(14:1(9Z)/22:5(7Z,10Z,13Z,16Z,19Z)/0:0); Dihydroxyacetone phosphate; Glycerol 3-phosphate; Hydrogen Ion; LPA(14:1(9Z)/0:0); Myristoleoyl-CoA; NAD; NADH; PA(14:1(9Z)/22:5(7Z,10Z,13Z,16Z,19Z)); Phosphate; TG(14:1(9Z)/22:5(7Z,10Z,13Z,16Z,19Z)/24:0); Tetracosanoyl-CoA; Water

Pathway: De Novo Triacylglycerol Biosynthesis TG(14:1(9Z)/22:5(7Z,10Z,13Z,16Z,19Z)/24:0) (SMP0064736, PW065746)